Path2Models BMID000000141426: Fatty acid degradation
Organism: Shewanella denitrificans (strain OS217 / ATCC BAA-1090 / DSM 15013)
35 reactions and 27 genes.
The model assigns no subsystems; reactions are grouped by the KEGG pathway of their KEGG reaction, so a group may be only a fragment of its pathway. Arrows are two-way because the pipeline did not curate directions.

- H(+) + palmitoyl-CoA + FAD <-> H(+) + FADH2 + (E)-hexadec-2-enoyl-CoA in the intracellular. Palmitoyl-CoA:oxygen 2-oxidoreductase (EC 1.3.3.6, 1.3.8.7, 1.3.8.8, 1.3.8.9, 1.3.99.-, 1.3.99.13, 1.3.99.3), encoded by Sden_1764.
- H2O + (E)-hexadec-2-enoyl-CoA <-> (S)-3-hydroxypalmitoyl-CoA in the intracellular. (S)-3-Hydroxyhexadecanoyl-CoA hydro-lyase (EC 4.2.1.17, 4.2.1.74), encoded by Sden_0015 or Sden_1530.
- H(+) + NADH(2-) + 3-oxopalmitoyl-CoA(4-) <-> NAD(+) + (S)-3-hydroxypalmitoyl-CoA in the intracellular. (S)-3-Hydroxyhexadecanoyl-CoA:NAD+ oxidoreductase (EC 1.1.1.211, 1.1.1.35), encoded by Sden_0015 or Sden_1530.
- H(+) + NADH(2-) + acetoacetyl-CoA(4-) <-> (S)-3-hydroxybutanoyl-CoA(4-) + NAD(+) in the intracellular. (S)-3-Hydroxybutanoyl-CoA:NAD+ oxidoreductase (EC 1.1.1.157, 1.1.1.211, 1.1.1.35), encoded by Sden_0015 or Sden_1530.
- H2O + crotonoyl-CoA(4-) <-> (S)-3-hydroxybutanoyl-CoA(4-) in the intracellular. (S)-3-Hydroxybutanoyl-CoA hydro-lyase (EC 4.2.1.-, 4.2.1.116, 4.2.1.17, 4.2.1.55), encoded by Sden_0015 or Sden_1530 or MetaCyc_GHKQ_2012_MONOMER or MetaCyc_GHKQ_2323_MONOMER or MetaCyc_GHKQ_3342_MONOMER.
- (R)-3-hydroxybutanoyl-CoA(4-) <-> (S)-3-hydroxybutanoyl-CoA(4-) in the intracellular. (S)-3-Hydroxybutanoyl-CoA 3-epimerase (EC 5.1.2.3), encoded by Sden_0015 or Sden_1530.
- H(+) + NADH(2-) + 3-oxohexanoyl-CoA <-> (S)-3-hydroxyhexanoyl-CoA + NAD(+) in the intracellular. (S)-hydroxyhexanoyl-CoA:NAD+ oxidoreductase (EC 1.1.1.211, 1.1.1.35), encoded by Sden_0015 or Sden_1530.
- H2O + trans-hex-2-enoyl-CoA <-> (S)-3-hydroxyhexanoyl-CoA in the intracellular. (S)-Hydroxyhexanoyl-CoA hydro-lyase (EC 4.2.1.-, 4.2.1.17, 4.2.1.74), encoded by Sden_0015 or Sden_1530.
- H(+) + NADH(2-) + 3-oxooctanoyl-CoA <-> (S)-3-hydroxyoctanoyl-CoA + NAD(+) in the intracellular. (S)-hydroxyoctanoyl-CoA:NAD+ oxidoreductase (EC 1.1.1.211, 1.1.1.35), encoded by Sden_0015 or Sden_1530.
- H2O + trans-oct-2-enoyl-CoA <-> (S)-3-hydroxyoctanoyl-CoA in the intracellular. (S)-Hydroxyoctanoyl-CoA hydro-lyase (EC 4.2.1.17, 4.2.1.74), encoded by Sden_0015 or Sden_1530.
- H(+) + NADH(2-) + 3-oxodecanoyl-CoA <-> (S)-3-hydroxydecanoyl-CoA + NAD(+) in the intracellular. (S)-hydroxydecanoyl-CoA:NAD+ oxidoreductase (EC 1.1.1.211, 1.1.1.35), encoded by Sden_0015 or Sden_1530.
- H2O + trans-dec-2-enoyl-CoA <-> (S)-3-hydroxydecanoyl-CoA in the intracellular. (S)-Hydroxydecanoyl-CoA hydro-lyase (EC 4.2.1.17, 4.2.1.74), encoded by Sden_0015 or Sden_1530 or MetaCyc_GHKQ_2012_MONOMER or MetaCyc_GHKQ_2323_MONOMER or MetaCyc_GHKQ_3342_MONOMER or MetaCyc_GHKQ_556_MONOMER or MetaCyc_GHKQ_2013_MONOMER.
- H(+) + 2 a reduced rubredoxin + NAD(+) <-> NADH(2-) + 2 an oxidized rubredoxin in the intracellular. rubredoxin:NAD+ oxidoreductase (EC 1.18.1.1, 1.18.1.3, 1.18.1.4), encoded by Sden_3466.
- H(+) + NADH(2-) + 3-oxolauroyl-CoA <-> (S)-3-hydroxylauroyl-CoA + NAD(+) in the intracellular. (S)-3-hydroxydodecanoyl-CoA:NAD+ oxidoreductase (EC 1.1.1.211, 1.1.1.35), encoded by Sden_0015 or Sden_1530.
- H2O + trans-dodec-2-enoyl-CoA(4-) <-> (S)-3-hydroxylauroyl-CoA in the intracellular. (S)-3-Hydroxydodecanoyl-CoA hydro-lyase (EC 4.2.1.17, 4.2.1.74), encoded by Sden_0015 or Sden_1530.
- H(+) + NADH(2-) + aldehyde <-> NAD(+) + a primary alcohol in the intracellular. primary_alcohol:NAD+ oxidoreductase (EC 1.1.1.1, 1.1.1.71), encoded by Sden_2000 or Sden_2578 or Sden_3767 or MetaCyc_GHKQ_433_MONOMER or MetaCyc_GHKQ_1435_MONOMER or MetaCyc_GHKQ_2073_MONOMER or MetaCyc_GHKQ_3894_MONOMER.
- H(+) + NADH(2-) + 3-oxotetradecanoyl-CoA <-> (S)-3-hydroxytetradecanoyl-CoA + NAD(+) in the intracellular. (S)-3-Hydroxytetradecanoyl-CoA:NAD+ oxidoreductase (EC 1.1.1.211, 1.1.1.35), encoded by Sden_0015 or Sden_1530.
- H2O + trans-tetradec-2-enoyl-CoA <-> (S)-3-hydroxytetradecanoyl-CoA in the intracellular. (S)-3-Hydroxytetradecanoyl-CoA hydro-lyase (EC 4.2.1.17, 4.2.1.74), encoded by Sden_0015 or Sden_1530.
- H2O + aldehyde + NAD(+) <-> 2 H(+) + NADH(2-) + fatty acid anion in the intracellular. Aldehyde:NAD+ oxidoreductase (EC 1.2.1.3, 1.2.1.5), encoded by Sden_2339 or MetaCyc_GHKQ_1007_MONOMER or MetaCyc_GHKQ_2417_MONOMER or MetaCyc_GHKQ_3143_MONOMER.
- H(+) + FADH2 + trans-dec-2-enoyl-CoA <-> H(+) + decanoyl-CoA + FAD in the intracellular. Decanoyl-CoA:(acceptor) 2,3-oxidoreductase (EC 1.3.3.6, 1.3.8.7, 1.3.8.8, 1.3.99.-, 1.3.99.13, 1.3.99.3), encoded by Sden_1764.
- CoA + 3-oxolauroyl-CoA <-> acetyl-CoA(4-) + decanoyl-CoA in the intracellular. Decanoyl-CoA:acetyl-CoA C-acyltransferase (EC 2.3.1.155, 2.3.1.16, 2.3.1.9), encoded by Sden_0014 or Sden_1529.
- CoA + 3-oxohexanoyl-CoA <-> acetyl-CoA(4-) + butanoyl-CoA in the intracellular. butanoyl-CoA:acetyl-CoA C-butanoyltransferase (EC 2.3.1.155, 2.3.1.16, 2.3.1.9), encoded by Sden_1943 or Sden_0014 or Sden_1529.
- CoA + 3-oxooctanoyl-CoA <-> acetyl-CoA(4-) + hexanoyl-CoA in the intracellular. Hexanoyl-CoA:acetyl-CoA C-acyltransferase (EC 2.3.1.155, 2.3.1.16, 2.3.1.9), encoded by Sden_0014 or Sden_1529.
- CoA + 3-oxodecanoyl-CoA <-> acetyl-CoA(4-) + octanoyl-CoA(4-) in the intracellular. Octanoyl-CoA:acetyl-CoA C-acyltransferase (EC 2.3.1.155, 2.3.1.16, 2.3.1.9), encoded by Sden_0014 or Sden_1529.
- CoA + 3-oxotetradecanoyl-CoA <-> acetyl-CoA(4-) + lauroyl-CoA(4-) in the intracellular. Lauroyl-CoA:acetyl-CoA C-acyltransferase (EC 2.3.1.155, 2.3.1.16, 2.3.1.9), encoded by Sden_0014 or Sden_1529.
- CoA + 3-oxopalmitoyl-CoA(4-) <-> acetyl-CoA(4-) + myristoyl-CoA(4-) in the intracellular. myristoyl-CoA:acetylCoA C-myristoyltransferase (EC 2.3.1.155, 2.3.1.16, 2.3.1.9), encoded by Sden_0014 or Sden_1529.
- CoA + acetoacetyl-CoA(4-) <-> 2 acetyl-CoA(4-) in the intracellular. Acetyl-CoA:acetyl-CoA C-acetyltransferase (EC 2.3.1.16, 2.3.1.9), encoded by Sden_1943.
- H(+) + myristoyl-CoA(4-) + FAD <-> H(+) + FADH2 + trans-tetradec-2-enoyl-CoA in the intracellular. Tetradecanoyl-CoA:(acceptor) 2,3-oxidoreductase (EC 1.3.3.6, 1.3.8.7, 1.3.8.8, 1.3.8.9, 1.3.99.-, 1.3.99.13, 1.3.99.3), encoded by Sden_1764.
- H(+) + lauroyl-CoA(4-) + FAD <-> H(+) + FADH2 + trans-dodec-2-enoyl-CoA(4-) in the intracellular. Lauroyl-CoA:(acceptor) 2,3-oxidoreductase (EC 1.3.3.6, 1.3.8.7, 1.3.8.8, 1.3.99.-, 1.3.99.13, 1.3.99.3), encoded by Sden_1764.
- H(+) + octanoyl-CoA(4-) + FAD <-> H(+) + FADH2 + trans-oct-2-enoyl-CoA in the intracellular. Octanoyl-CoA:oxygen 2-oxidoreductase (EC 1.3.3.6, 1.3.8.7, 1.3.8.8, 1.3.99.-, 1.3.99.13, 1.3.99.3), encoded by Sden_1764.
- H(+) + FADH2 + trans-hex-2-enoyl-CoA <-> H(+) + hexanoyl-CoA + FAD in the intracellular. Hexanoyl-CoA:(acceptor) 2,3-oxidoreductase (EC 1.3.3.6, 1.3.8.1, 1.3.8.7, 1.3.8.8, 1.3.99.-, 1.3.99.13, 1.3.99.2, 1.3.99.3), encoded by Sden_1764.
- H(+) + crotonoyl-CoA(4-) + FADH2 <-> H(+) + butanoyl-CoA + FAD in the intracellular. Butanoyl-CoA:oxygen 2-oxidoreductase (EC 1.3.3.6, 1.3.8.1, 1.3.8.7, 1.3.99.-, 1.3.99.2, 1.3.99.3), encoded by Sden_1764.
- trans,cis-Lauro-2,6-dienoyl-CoA <-> cis,cis-3,6-Dodecadienoyl-CoA in the intracellular. cis,cis-3,6-Dodecadienoyl-CoA delta3-cis-delta2-trans-isomerase (EC 5.3.3.8), encoded by Sden_0015 or Sden_1530.
- H(+) + CO(2) + crotonoyl-CoA(4-) + FADH2 <-> 2 H(+) + glutaryl-CoA(5-) + FAD in the intracellular. Glutaryl-CoA:(acceptor) 2,3-oxidoreductase (decarboxylating) (EC 1.3.8.6, 1.3.99.7), encoded by Sden_3018.
- diphosphate(3-) + AMP + palmitoyl-CoA <-> palmitate + CoA + ATP in the intracellular. Palmitate:CoA ligase (AMP-forming) (EC 6.2.1.12, 6.2.1.3), encoded by Sden_0072 or Sden_1625 or Sden_2934.

Genes: Sden_1764, Sden_0015, Sden_1530, MetaCyc_GHKQ_2012_MONOMER, MetaCyc_GHKQ_2323_MONOMER, MetaCyc_GHKQ_3342_MONOMER, Sden_1943, Sden_0014, Sden_1529, MetaCyc_GHKQ_556_MONOMER, MetaCyc_GHKQ_2013_MONOMER, Sden_3466, Sden_2000, Sden_2578, Sden_3767, MetaCyc_GHKQ_433_MONOMER, MetaCyc_GHKQ_1435_MONOMER, MetaCyc_GHKQ_2073_MONOMER, MetaCyc_GHKQ_3894_MONOMER, Sden_3018, Sden_2339, MetaCyc_GHKQ_1007_MONOMER, MetaCyc_GHKQ_2417_MONOMER, MetaCyc_GHKQ_3143_MONOMER, Sden_0072, Sden_1625, Sden_2934